Nitrogen metabolism in Helicobacter pylori NCTC 11637 = CCUG 17874 = ATCC 43504 = JCM 12093
Subsystem of 102618.7 (emmamglass/PATHGENN), a genome-scale metabolic model of Helicobacter pylori NCTC 11637 = CCUG 17874 = ATCC 43504 = JCM 12093. It holds 4 reactions and 5 genes.
The model file names no subsystems; reactions are grouped by the subsystem or pathway that their identifiers have in BiGG, VMH, KEGG or MetaCyc, so a group may be only a fragment of its pathway.
The model names genes by KEGG entries, such as hpa:HPAG1_0900. These are probably homologs, not this organism's own genes.

1. ATP:carbamate phosphotransferase (rxn01016_c), EC 2.7.2.2
   Carbamate + ATP ⇌ ADP + Carbamoylphosphate  (cytosol)
   Genes: haxi:HAALTHF_04080n or hpa:HPAG1_0900 or hpya:HPAKL117_05865

2. ethylnitronate:oxygen 2-oxidoreductase (nitrite-forming) (rxn14250_c), EC 1.13.12.16
   Ethylnitronate + FMNH2 + O2 + H+ ⇌ H2O + FMN + Acetaldehyde + Nitrite  (cytosol)
   Genes: hpyj:HPOKI898_03170

3. ammonium-hydroxide:NADP+ oxidoreductase (rxn14028_c), EC 1.7.1.4
   Nitrite + 3 NADH + 4 H+ → NH4OH + H2O + 3 NAD  (cytosol)
   Genes: pca:Pcar_2879

4. reduced ferredoxin:dinitrogen oxidoreductase (ATP-hydrolysing) (rxn06874_c), EC 1.18.6.1
   16 H2O + 16 ATP + N2 + 8 Reducedferredoxin ⇌ 16 ADP + 16 Phosphate + 2 NH3 + 6 H+ + 8 Oxidizedferredoxin + H2  (cytosol)